# Degradation of aromatic compounds - Actinomadura madurae
KEGG pathway amaz01220
Organism: Actinomadura madurae (Prokaryotes > Bacteria > Actinomycetota > Actinomadura)
Projected from a reference pathway through KEGG orthologs, so not all of it need apply to this organism.
Class: Pathway map

## Trans-cinnamate degradation, trans-cinnamate => acetyl-CoA (module M00545, complete in this genome)
(1) trans-Cinnamate => cis-3-(3-Carboxyethenyl)-3,5-cyclohexadiene-1,2-diol. trans-Cinnamate + Oxygen + NADH + H+ <=> cis-3-(3-Carboxyethenyl)-3,5-cyclohexadiene-1,2-diol + NAD+ (R06783, EC 1.14.12.19). Catalysed by 3-phenylpropionate/trans-cinnamate dioxygenase ferredoxin reductase component: LUW76_40815, LUW76_41895; 3-phenylpropionate/trans-cinnamate dioxygenase ferredoxin component: LUW76_04155.
(2) cis-3-(3-Carboxyethenyl)-3,5-cyclohexadiene-1,2-diol => trans-2,3-Dihydroxycinnamate. Reaction R06785. No gene is listed for this step.
(3) From the substrate of step 1: trans-Cinnamate => trans-3-Hydroxycinnamate. Reaction R06781. No gene is listed for this step.
(4) trans-3-Hydroxycinnamate => trans-2,3-Dihydroxycinnamate. trans-3-Hydroxycinnamate + Oxygen + NADH + H+ <=> trans-2,3-Dihydroxycinnamate + H2O + NAD+ (R06787, EC 1.14.13.127). Catalysed by 3-(3-hydroxy-phenyl)propionate hydroxylase: LUW76_06895, LUW76_20305.
(5) trans-2,3-Dihydroxycinnamate => 2-Hydroxy-6-ketononatrienedioate. trans-2,3-Dihydroxycinnamate + Oxygen <=> 2-Hydroxy-6-ketononatrienedioate (R06788, EC 1.13.11.16). Catalysed by 2,3-dihydroxyphenylpropionate 1,2-dioxygenase: LUW76_33635, LUW76_45510, LUW76_45920.
(6) 2-Hydroxy-6-ketononatrienedioate => 2-Hydroxy-2,4-pentadienoate. 2-Hydroxy-6-ketononatrienedioate + H2O <=> 2-Hydroxy-2,4-pentadienoate + Fumarate (R06789, EC 3.7.1.14). Catalysed by 2-hydroxy-6-oxonona-2,4-dienedioate hydrolase: LUW76_45515, LUW76_45915.
(7) 2-Hydroxy-2,4-pentadienoate => 4-Hydroxy-2-oxopentanoate. 2-Hydroxy-2,4-pentadienoate + H2O <=> 4-Hydroxy-2-oxopentanoate (R02601, EC 4.2.1.80). Catalysed by 2-keto-4-pentenoate hydratase: LUW76_04910, LUW76_47880.
(8) 4-Hydroxy-2-oxopentanoate => Acetaldehyde. Acetaldehyde + Pyruvate <=> 4-Hydroxy-2-oxopentanoate (R00750, EC 4.1.3.39). Catalysed by 4-hydroxy 2-oxovalerate aldolase: dmpG (LUW76_04920).
(9) Acetaldehyde => Acetyl-CoA. Acetaldehyde + CoA + NAD+ <=> Acetyl-CoA + NADH + H+ (R00228, EC 1.2.1.10). Catalysed by acetaldehyde dehydrogenase: LUW76_04915.

## Catechol meta-cleavage, catechol => acetyl-CoA / 4-methylcatechol => propanoyl-CoA (module M00569, partly present)
(1) Catechol => 2-Hydroxymuconate semialdehyde. Reaction R00816. No gene is listed for this step.
(2) 2-Hydroxymuconate semialdehyde => 2-Hydroxymuconate. 2-Hydroxymuconate semialdehyde + NAD+ + H2O <=> 2-Hydroxymuconate + NADH + H+ (R02762, EC 1.2.1.85). Catalysed by aminomuconate-semialdehyde/2-hydroxymuconate-6-semialdehyde dehydrogenase: LUW76_05285, LUW76_20655, LUW76_22715, LUW76_47875.
(3) 2-Hydroxymuconate <=> gamma-Oxalocrotonate (R03966, EC 5.3.2.6). Catalysed by 4-oxalocrotonate tautomerase: LUW76_22720.
(4) gamma-Oxalocrotonate => 2-Hydroxy-2,4-pentadienoate. gamma-Oxalocrotonate <=> 2-Hydroxy-2,4-pentadienoate + CO2 (R02602, EC 4.1.1.77). Catalysed by 2-oxo-3-hexenedioate decarboxylase: LUW76_22725, LUW76_47885.
(5) 2-Hydroxy-2,4-pentadienoate => 4-Hydroxy-2-oxopentanoate. Reaction R02601 (LUW76_04910, LUW76_47880), as in step 7 of module M00545.
(6) 4-Hydroxy-2-oxopentanoate => Pyruvate + Acetaldehyde. Reaction R00750 (dmpG), as in step 8 of module M00545.
(7) Acetaldehyde => Acetyl-CoA. Reaction R00228 (LUW76_04915), as in step 9 of module M00545.
(8) New starting compound: 4-Methylcatechol => 2-Hydroxy-5-methyl-cis,cis-muconic semialdehyde. Reaction R05295. No gene is listed for this step.
(9) 2-Hydroxy-5-methyl-cis,cis-muconic semialdehyde => 2-Hydroxy-5-methyl-cis,cis-muconate. 2-Hydroxy-5-methyl-cis,cis-muconic semialdehyde + NAD+ + H2O <=> 2-Hydroxy-5-methyl-cis,cis-muconate + NADH + H+ (R05353, EC 1.2.1.85). Catalysed by aminomuconate-semialdehyde/2-hydroxymuconate-6-semialdehyde dehydrogenase: LUW76_05285, LUW76_20655, LUW76_22715, LUW76_47875.
(10) 2-Hydroxy-5-methyl-cis,cis-muconate <=> 2-Oxo-5-methyl-cis-muconate (R05389, EC 5.3.2.6). Catalysed by 4-oxalocrotonate tautomerase: LUW76_22720.
(11) 2-Oxo-5-methyl-cis-muconate => 2-Hydroxy-cis-hex-2,4-dienoate. 2-Oxo-5-methyl-cis-muconate <=> 2-Hydroxy-cis-hex-2,4-dienoate + CO2 (R05374, EC 4.1.1.77). Catalysed by 2-oxo-3-hexenedioate decarboxylase: LUW76_22725, LUW76_47885.
(12) 2-Hydroxy-cis-hex-2,4-dienoate => 4-Hydroxy-2-oxohexanoic acid. Reaction R05864. No gene is listed for this step.
(13) 4-Hydroxy-2-oxohexanoic acid => Pyruvate + Propanal. Reaction R05298. No gene is listed for this step.
(14) Propanal => Propanoyl-CoA. Reaction R09097. No gene is listed for this step.

## Xylene degradation, xylene => methylbenzoate (module M00537, partly present)
(1) p-Xylene => 4-Methylbenzyl alcohol. Reaction R05288. No gene is listed for this step.
(2) 4-Methylbenzyl alcohol => p-Tolualdehyde. 4-Methylbenzyl alcohol + NAD+ <=> p-Tolualdehyde + NADH + H+ (R05282, EC 1.1.1.90). Catalysed by aryl-alcohol dehydrogenase: LUW76_28710.
(3) p-Tolualdehyde => Toluate. p-Tolualdehyde + NADP+ + H2O <=> Toluate + NADPH + H+ (R05289, EC 1.2.1.28). Catalysed by benzaldehyde dehydrogenase (NAD): LUW76_03190.
(4) New starting compound: o-Xylene => 2-Methylbenzyl alcohol. Reaction R05442. No gene is listed for this step.
(5) 2-Methylbenzyl alcohol => 2-Methylbenzaldehyde. 2-Methylbenzyl alcohol + NAD+ <=> 2-Methylbenzaldehyde + NADH + H+ (R05348, EC 1.1.1.90). Catalysed by aryl-alcohol dehydrogenase: LUW76_28710.
(6) 2-Methylbenzaldehyde => o-Toluate. 2-Methylbenzaldehyde + NADP+ + H2O <=> o-Toluate + NADPH + H+ (R05663, EC 1.2.1.28). Catalysed by benzaldehyde dehydrogenase (NAD): LUW76_03190.
(7) New starting compound: m-Xylene => 3-Methylbenzyl alcohol. Reaction R05443. No gene is listed for this step.
(8) 3-Methylbenzyl alcohol => 3-Methylbenzaldehyde. 3-Methylbenzyl alcohol + NAD+ <=> 3-Methylbenzaldehyde + NADH + H+ (R05347, EC 1.1.1.90). Catalysed by aryl-alcohol dehydrogenase: LUW76_28710.
(9) 3-Methylbenzaldehyde => m-Methylbenzoate. 3-Methylbenzaldehyde + NADP+ + H2O <=> m-Methylbenzoate + NADPH + H+ (R05664, EC 1.2.1.28). Catalysed by benzaldehyde dehydrogenase (NAD): LUW76_03190.

## Toluene degradation, toluene => benzoate (module M00538, partly present)
(1) Toluene => Benzyl alcohol. Reaction R02550. No gene is listed for this step.
(2) Benzyl alcohol => Benzaldehyde. Benzyl alcohol + NAD+ <=> Benzaldehyde + NADH + H+ (R01763, EC 1.1.1.90). Catalysed by aryl-alcohol dehydrogenase: LUW76_28710.
(3) Benzaldehyde => Benzoate. Benzaldehyde + NAD+ + H2O <=> Benzoate + NADH + H+ (R01419, EC 1.2.1.28). Catalysed by benzaldehyde dehydrogenase (NAD): LUW76_03190.

## Further reactions
  cis,cis-Muconate <=> (S)-5-Oxo-2,5-dihydrofuran-2-acetate (R06989, EC 5.5.1.1). Catalysed by muconate cycloisomerase: LUW76_35925, LUW76_36165.
  2-Oxocyclohexane-1-carbonyl-CoA => Pimeloyl-CoA. 2-Oxocyclohexane-1-carbonyl-CoA + H2O <=> Pimeloyl-CoA (R05592, EC 3.1.2.-). Catalysed by 2-ketocyclohexanecarboxyl-CoA hydrolase: LUW76_05775.
  Succinate + 2-Hydroxy-2,4-pentadienoate => 2-Hydroxy-6-oxonona-2,4-diene-1,9-dioate. 2-Hydroxy-2,4-pentadienoate + Succinate <=> 2-Hydroxy-6-oxonona-2,4-diene-1,9-dioate + H2O (R02603, EC 3.7.1.14). Catalysed by 2-hydroxy-6-oxonona-2,4-dienedioate hydrolase: LUW76_45515, LUW76_45915.
  3-Methyl-cis,cis-hexadienedioate <=> 3-Methylmuconolactone (R09229, EC 5.5.1.1). Catalysed by muconate cycloisomerase: LUW76_35925, LUW76_36165.
  3,4-Dihydroxybenzoate => 3-Carboxy-cis,cis-muconate. 3,4-Dihydroxybenzoate + Oxygen <=> 3-Carboxy-cis,cis-muconate (R01631, EC 1.13.11.3). Catalysed by protocatechuate 3,4-dioxygenase, alpha subunit: pcaG (LUW76_01400), LUW76_25545; protocatechuate 3,4-dioxygenase, beta subunit: pcaH (LUW76_01395), LUW76_25540.
  2-Carboxy-2,5-dihydro-5-oxofuran-2-acetate => 2-Oxo-2,3-dihydrofuran-5-acetate. 2-Carboxy-2,5-dihydro-5-oxofuran-2-acetate <=> 2-Oxo-2,3-dihydrofuran-5-acetate + CO2 (R03470, EC 4.1.1.44). Catalysed by 4-carboxymuconolactone decarboxylase: LUW76_04445, LUW76_21600, LUW76_24395, LUW76_29345, pcaC (LUW76_29420), LUW76_39125, LUW76_44770.
  4-Hydroxybenzoate => 3,4-Dihydroxybenzoate. 4-Hydroxybenzoate + Oxygen + NADPH + H+ <=> 3,4-Dihydroxybenzoate + NADP+ + H2O (R01298, EC 1.14.13.2). Catalysed by p-hydroxybenzoate 3-monooxygenase: LUW76_01420.
  4-Hydroxybenzoyl-CoA => Benzoyl-CoA. 4-Hydroxybenzoyl-CoA + Reduced ferredoxin <=> Benzoyl-CoA + Oxidized ferredoxin + H2O (R05316, EC 1.1.7.1). Catalysed by 4-hydroxybenzoyl-CoA reductase subunit gamma: LUW76_45490.
  3-Hydroxybenzaldehyde => 3-Hydroxybenzoate. 3-Hydroxybenzaldehyde + NAD+ + H2O <=> 3-Hydroxybenzoate + NADH + H+ (R07667, EC 1.2.1.28). Catalysed by benzaldehyde dehydrogenase (NAD): LUW76_03190.
  Cyclohexanone => epsilon-Caprolactone. Cyclohexanone + Oxygen + NADPH + H+ <=> epsilon-Caprolactone + NADP+ + H2O (R02231, EC 1.14.13.22). Catalysed by cyclohexanone monooxygenase: LUW76_05840.
  epsilon-Caprolactone => 6-Hydroxyhexanoic acid. epsilon-Caprolactone + H2O <=> 6-Hydroxyhexanoic acid (R03751, EC 3.1.1.83). Catalysed by epsilon-lactone hydrolase: LUW76_30280, LUW76_44795.
  Adipate semialdehyde => Adipate. Adipate semialdehyde + NADP+ + H2O <=> Adipate + NADPH + H+ (R05099, EC 1.2.1.4). Catalysed by NADP-dependent aldehyde dehydrogenase: LUW76_33655.
  3,4-Dihydroxy-9,10-secoandrosta-1,3,5(10)-triene-9,17-dione => 3-Hydroxy-5,9,17-trioxo-4,5:9,10-disecoandrosta-1(10),2-dien-4-oate. 3,4-Dihydroxy-9,10-secoandrosta-1,3,5(10)-triene-9,17-dione + Oxygen <=> 3-Hydroxy-5,9,17-trioxo-4,5:9,10-disecoandrosta-1(10),2-dien-4-oate (R04597, EC 1.13.11.25). Catalysed by 3,4-dihydroxy-9,10-secoandrosta-1,3,5(10)-triene-9,17-dione 4,5-dioxygenase: LUW76_36065.
  3-Hydroxy-5,9,17-trioxo-4,5:9,10-disecoandrosta-1(10),2-dien-4-oate => 3-[(3aS,4S,7aS)-7a-Methyl-1,5-dioxo-octahydro-1H-inden-4-yl]propanoate. 3-Hydroxy-5,9,17-trioxo-4,5:9,10-disecoandrosta-1(10),2-dien-4-oate + H2O <=> 3-[(3aS,4S,7aS)-7a-Methyl-1,5-dioxo-octahydro-1H-inden-4-yl]propanoate + (2Z,4Z)-2-Hydroxyhexa-2,4-dienoate (R09883, EC 3.7.1.17). Catalysed by 4,5:9,10-diseco-3-hydroxy-5,9,17-trioxoandrosta-1(10),2-diene-4-oate hydrolase: LUW76_09950, LUW76_09965, LUW76_45470.
  2-Chloromaleylacetate => 2-Maleylacetate. 2-Chloromaleylacetate + NADH <=> 2-Maleylacetate + NAD+ + Cl- (R05355, EC 1.3.1.32). Catalysed by maleylacetate reductase: LUW76_21570.
  Phenanthrene-3,4-diol => 2-Hydroxy-2H-benzo[h]chromene-2-carboxylate. Phenanthrene-3,4-diol + Oxygen <=> 2-Hydroxy-2H-benzo[h]chromene-2-carboxylate (R05650, EC 1.13.11.-). Catalysed by extradiol dioxygenase: LUW76_09960.
  (4R,7R)-4-Isopropenyl-7-methyl-2-oxo-oxepanone => (3R)-6-Hydroxy-3-isopropenyl-heptanoate. (4R,7R)-4-Isopropenyl-7-methyl-2-oxo-oxepanone + H2O <=> (3R)-6-Hydroxy-3-isopropenyl-heptanoate (R06390, EC 3.1.1.83). Catalysed by epsilon-lactone hydrolase: LUW76_30280, LUW76_44795.
  3-(3-Hydroxyphenyl)propanoic acid => 3-(2,3-Dihydroxyphenyl)propanoate. 3-(3-Hydroxyphenyl)propanoic acid + Oxygen + NADH + H+ <=> 3-(2,3-Dihydroxyphenyl)propanoate + H2O + NAD+ (R06786, EC 1.14.13.127). Catalysed by 3-(3-hydroxy-phenyl)propionate hydroxylase: LUW76_06895, LUW76_20305.
  3-(2,3-Dihydroxyphenyl)propanoate => 2-Hydroxy-6-oxonona-2,4-diene-1,9-dioate. 3-(2,3-Dihydroxyphenyl)propanoate + Oxygen <=> 2-Hydroxy-6-oxonona-2,4-diene-1,9-dioate (R04376, EC 1.13.11.16). Catalysed by 2,3-dihydroxyphenylpropionate 1,2-dioxygenase: LUW76_33635, LUW76_45510, LUW76_45920.
  Phenylpropanoate => cis-3-(Carboxy-ethyl)-3,5-cyclo-hexadiene-1,2-diol. Phenylpropanoate + Oxygen + NADH + H+ <=> cis-3-(Carboxy-ethyl)-3,5-cyclo-hexadiene-1,2-diol + NAD+ (R06782, EC 1.14.12.19). Catalysed by 3-phenylpropionate/trans-cinnamate dioxygenase ferredoxin reductase component: LUW76_40815, LUW76_41895; 3-phenylpropionate/trans-cinnamate dioxygenase ferredoxin component: LUW76_04155.
  1-Hydroxymethylnaphthalene => 1-Naphthaldehyde. 1-Hydroxymethylnaphthalene + NAD+ <=> 1-Naphthaldehyde + NADH + H+ (R06917, EC 1.1.1.1). Catalysed by alcohol dehydrogenase, propanol-preferring: LUW76_09820, LUW76_32730.
  (2-Naphthyl)methanol => 2-Naphthaldehyde. (2-Naphthyl)methanol + NAD+ <=> 2-Naphthaldehyde + NADH + H+ (R06927, EC 1.1.1.1). Catalysed by alcohol dehydrogenase, propanol-preferring: LUW76_09820, LUW76_32730.
  2-Bromomaleylacetate => 2-Maleylacetate. 2-Bromomaleylacetate + NADH + H+ <=> 2-Maleylacetate + NAD+ + Bromide (R07781, EC 1.3.1.32). Catalysed by maleylacetate reductase: LUW76_21570.

## Modules complete in this genome
  Trans-cinnamate degradation, trans-cinnamate => acetyl-CoA (M00545)
